Anaplerotic Reactions in an organism or community that the file does not name
Subsystem of SRR9220300.asm1 (Gibbons-Lab/2021_microbiome_course_data), a genome-scale metabolic model of an organism or community that the file does not name. It holds 4 reactions and 5 genes.
The model file names no subsystems; reactions are grouped by the subsystem or pathway that their identifiers have in BiGG, VMH, KEGG or MetaCyc, so a group may be only a fragment of its pathway.

1. Malic enzyme (NADP), EC 1.1.1.40
   L-Malate + Nicotinamide adenine dinucleotide phosphate => CO2 + Nicotinamide adenine dinucleotide phosphate - reduced + Pyruvate  (cytosol)
   Genes: k141_47_14

2. Inorganic diphosphatase, EC 3.6.1.1
   H2O + Diphosphate => H+ + 2 Phosphate  (cytosol)
   Genes: k141_25_19 or k141_72_33 or k141_73_24

3. Inorganic triphosphatase, EC 3.6.1.25
   H2O + Inorganic triphosphate => H+ + Phosphate + Diphosphate  (cytosol)
   Genes: k141_25_19 or k141_73_24

4. Phosphoenolpyruvate carboxylase, EC 4.1.1.31
   CO2 + H2O + Phosphoenolpyruvate => H+ + Oxaloacetate + Phosphate  (cytosol)
   Genes: k141_8_10

Genes: k141_47_14, k141_25_19, k141_72_33, k141_73_24, k141_8_10